Histidine Biosynthesis (SMP0392644)

Organism: Escherichia coli (strain SE11)
Category: Metabolite Pathway / Metabolic
Propagated by homology from SMP0000830

Description:
Histidine biosynthesis starts with a product of PRPP biosynthesis pathway, phosphoribosyl pyrophosphate which interacts with a hydrogen ion through an ATP phosphoribosyltransferase resulting in an pyrophosphate and a phosphoribosyl-ATP. The phosphoribosyl-ATP interacts with water through a phosphoribosyl-AMP cyclohydrolase / phosphoribosyl-ATP pyrophosphatase resulting in the release of pyrophosphate, hydrogen ion and a phosphoribosyl-AMP. The same enzyme proceeds to interact with phosphoribosyl-AMP and water resulting in a 1-(5'-Phosphoribosyl)-5-amino-4-imidazolecarboxamide. The product is then isomerized by a N-(5'-phospho-L-ribosyl-formimino)-5-amino-1-(5'-phosphoribosyl)-4-imidazolecarboxamide isomerase resulting in a PhosphoribosylformiminoAICAR-phosphate, which reacts with L-glutamine through an imidazole glycerol phosphate synthase resulting in a L-glutamic acid, hydrogen ion, 5-aminoimidazole-4-carboxamide and a D-erythro-imidazole-glycerol-phosphate. D-erythro-imidazole-glycerol-phosphate reacts with a imidazoleglycerol-phosphate dehydratase / histidinol-phosphatase, dehydrating the compound and resulting in a imidazole acetol-phosphate. Next, imidazole acetol-phosphate reacts with L-glutamic acid through a histidinol-phosphate aminotransferase, releasing oxoglutaric acid and L-histidinol-phosphate. The latter compound interacts with water and a imidazoleglycerol-phosphate dehydratase / histidinol-phosphatase resulting in L-histidinol and phosphate. L-histidinol interacts with a NAD-driven histidinol dehydrogenase resulting in a Histidinal. Histidinal in turn reacts with water in a NAD driven histidinal dehydrogenase resulting in L-Histidine. L-Histidine then represses ATP phosphoribosyltransferase, regulation its own biosynthesis.